A KEGG organism pathway
Organism: Bacillus anthracis Ames (Prokaryotes > Bacteria > Bacilli > Bacillus)
Derived from the reference map by orthology, which does not show that the pathway is active here.

Reactions
  UDP-alpha-D-galactose <=> UDP-glucose. UDP-glucose <=> UDP-alpha-D-galactose (R00291, EC 5.1.3.2). Catalysed by UDP-glucose 4-epimerase: galE1 (BA_5505), galE2 (BA_5700).
  D-Tagatose 6-phosphate <=> D-Tagatose 1,6-bisphosphate. D-Tagatose 6-phosphate + ATP <=> D-Tagatose 1,6-bisphosphate + ADP (R03236, EC 2.7.1.11). Catalysed by 6-phosphofructokinase 1: pfkA (BA_4844).
  D-Tagatose 6-phosphate <=> D-Tagatose 1,6-bisphosphate. CTP + D-Tagatose 6-phosphate <=> CDP + D-Tagatose 1,6-bisphosphate (R03237, EC 2.7.1.11). Catalysed by 6-phosphofructokinase 1: pfkA.
  D-Tagatose 6-phosphate <=> D-Tagatose 1,6-bisphosphate. UTP + D-Tagatose 6-phosphate <=> UDP + D-Tagatose 1,6-bisphosphate (R03238, EC 2.7.1.11). Catalysed by 6-phosphofructokinase 1: pfkA.
  D-Tagatose 6-phosphate <=> D-Tagatose 1,6-bisphosphate. ITP + D-Tagatose 6-phosphate <=> IDP + D-Tagatose 1,6-bisphosphate (R03239, EC 2.7.1.11). Catalysed by 6-phosphofructokinase 1: pfkA.
  alpha-D-Glucose <=> alpha-D-Glucose 6-phosphate. ATP + alpha-D-Glucose <=> ADP + alpha-D-Glucose 6-phosphate (R01786, EC 2.7.1.2). Catalysed by glucokinase: glcK (BA_4487).
  Sucrose => D-Glucose + D-Fructose. Sucrose + H2O <=> D-Fructose + D-Glucose (R00801, EC 3.2.1.10, 3.2.1.20, 3.2.1.26). Catalysed by oligo-1,6-glucosidase: malL (BA_4231); alpha-glucosidase: BA_0371; beta-fructofuranosidase: scrB (BA_0753).
  Raffinose => Melibiose. Raffinose + H2O <=> Melibiose + D-Fructose (R02410, EC 3.2.1.26). Catalysed by beta-fructofuranosidase: scrB.
  Stachyose => D-Gal alpha 1->6D-Gal alpha 1->6D-Glucose. Stachyose + H2O <=> D-Gal alpha 1->6D-Gal alpha 1->6D-Glucose + D-Fructose (R03635, EC 3.2.1.26). Catalysed by beta-fructofuranosidase: scrB.
  D-Glucose 1-phosphate <=> UDP-glucose. UTP + D-Glucose 1-phosphate <=> Diphosphate + UDP-glucose (R00289, EC 2.7.7.9). Catalysed by UTP--glucose-1-phosphate uridylyltransferase: gtaB (BA_5152).
  D-Glucose 1-phosphate <=> alpha-D-Glucose 6-phosphate (R00959, EC 5.4.2.2). Catalysed by phosphoglucomutase: BA_5153.

Compounds on the reference map, across all species
UDP-glucose; D-Glucose; UDP-alpha-D-galactose; Sucrose; D-Fructose; D-Glucose 1-phosphate; Glycerone phosphate; Glycerol; D-Glyceraldehyde 3-phosphate; D-Galactose; myo-Inositol; D-Mannose; Lactose; alpha-D-Glucose; alpha-D-Galactose 1-phosphate; Raffinose; alpha-D-Glucose 6-phosphate; D-Sorbitol; D-Tagatose; D-Galactonate; D-Tagatose 6-phosphate; D-Galactose 6-phosphate; N-Acetyl-D-galactosamine; 2-Dehydro-3-deoxy-D-galactonate; alpha-D-Galactosyl-(1->3)-1D-myo-inositol; 2-Dehydro-3-deoxy-6-phospho-D-galactonate; Stachyose; Galactitol; D-Galactosamine; D-Galactono-1,4-lactone; D-Tagatose 1,6-bisphosphate; Lactose 6'-phosphate; Melibiitol; Epimelibiose; 3-beta-D-Galactosyl-sn-glycerol; Melibiose; D-Gal alpha 1->6D-Gal alpha 1->6D-Glucose; Galactan; Galactitol 1-phosphate; N-Acetyl-D-galactosamine 6-phosphate; D-Galactosamine 6-phosphate

Name of this pathway: Galactose metabolism - Bacillus anthracis Ames
KEGG pathway ban00052
Class: Metabolism > Carbohydrate metabolism
